iML1515 merged with rp_004_0005 (brsynth/dAMN-main-release): Exchange and demand reactions
Organism: Escherichia coli str. K-12 substr. MG1655
654 reactions.

Boundary reactions, extracellular space, leaves the system: Phosphate; CO2; L-Methionine; L-Methionine Sulfoxide; N-Acetyl-D-glucosamine; Cellobiose; L-Carnitine; Hypoxanthine; L-Isoleucine; Iron (Fe3+); L-Lactate; L-Leucine; D-Gluconate; Nitrate; H+; Ornithine; L-Glutamine; L-Proline; D-Mannose; Adenine; Manganese; 4-Aminobutanoate; Acetate; 2-Oxoglutarate; L-Arginine; Succinate; Thymidine; D-Ribose; L-Tyrosine; Cytidine; Deoxycytidine; Fumarate; D-Sorbitol; L-Glutamate; Guanine; Biotin; Putrescine; Spermidine; Thymine; Xanthosine; Fe2+; D-Glucose; Allantoin; Uracil; L-Valine; Xanthine; Deoxyguanosine; L-Arabinose; D-Fructose; D-Galactose; D-Xylose; Deoxyuridine; Formate; Glycine; Hydrogen; L-Lysine; L-Serine; Thiamin; L-Tryptophan; Deoxyinosine; FMN; Oxidized glutathione; Trimethylamine N-oxide; Acetaldehyde; Melibiose; Sucrose; Trehalose; Zinc; Hexadecenoate (n-C16:1); D-Lactate; Tetradecenoate (n-C14:1); Hydrogen sulfide; Reduced glutathione; Meso-2,6-Diaminoheptanedioate; N-Acetylneuraminate; AMP; Dihydroxyacetone; L-Fucose; D-Methionine; L-tartrate; Taurine; Maltopentaose; D-Glyceraldehyde; D-Glucuronate; NMN; Urea; D-Fructose 6-phosphate; L-Rhamnose; Tetradecanoate (n-C14:0); Glycolate; D-Glucose 6-phosphate; 2-Dehydro-3-deoxy-D-gluconate; S-Methyl-L-methionine; D-Galactarate; L-Idonate; Indole; 3-hydroxycinnamic acid; Acetoacetate; N-Acetyl-D-mannosamine; D-Galacturonate; Adenosine; Inosine; Magnesium; Glycerol 3-phosphate; Butyrate (n-C4:0); Lactose; Octadecanoate (n-C18:0); Cob(I)alamin; Nicotinate; Deoxyadenosine; D-Serine; D-Glucosamine 6-phosphate; 1,5-Diaminopentane; Octadecenoate (n-C18:1); Cyanate; D-Galactonate; Glycine betaine; Calcium; Sulfite; L-Ascorbate; Beta-Alanine; Agmatine; Myo-Inositol hexakisphosphate; Phosphonate; Hexanoate (n-C6:0); L-Lyxose; N-Acetylmuramate; Decanoate (n-C10:0); D-Allose; Octanoate (n-C8:0); L-Xylulose; GDP; GTP; Trimethylamine; D-Fructuronate; Maltotriose; Cobinamide; Aerobactin; Coprogen; Methane; Adenosylcobalamin; Propionate (n-C3:0); Nickel; Nitric oxide; Flavin adenine dinucleotide oxidized; Methanol; Fe(III)dicitrate; Fe(III)hydroxamate; Ferrichrome; Fe-enterobactin.
Boundary reactions, extracellular space, leaves the system: Generic ferrioxamine-Fe-III; 3 AMP; Guanosine 3 phosphate; 3 UMP; Copper; (R)-Glycerate; (enterobacterial common antigen)x4 core oligosaccharide lipid A; D-Malate; Selenate; Mercury charged 2; Co2+; Protoheme; Methanesulfonate; 2',3'-Cyclic AMP; 2',3'-Cyclic GMP; 2',3'-Cyclic UMP; Sulfoacetate; Butanesulfonate; Ethanesulfonate; Tyramine; IMP; Fe(III)hydoxamate, unloaded; 2,3-diaminopropionate; Cadmium; Enterochelin; Ferrichrome minus Fe(III); Cys Gly; N,N'-diacetylchitobiose; GMP; Hydrogen peroxide; UMP; Pyridoxamine; Fructoselysine; Phosphoethanolamine KDO(2)-lipid (A); Hepta-acylated core oligosaccharide lipid A (E. coli); Ethanolamine; Hexadecanoate (n-C16:0); D-Glucarate; H2O; D-Alanine; D-Mannitol; Maltose; (R)-Pantothenate; L-Asparagine; Citrate; Nitrite; D-Glucosamine; Myo-Inositol; Molybdate; Sulfate; L-Phenylalanine; L-Threonine; Uridine; Ammonium; Dodecanoate (n-C12:0); Alpha-D-Ribose 5-phosphate; Glycerol 2-phosphate; Hepta-acylated KDO(2)-lipid (A); CMP; Maltohexaose; Cytosine; Ethanol; Sn-Glycero-3-phosphoethanolamine; Phenylacetaldehyde; L-Histidine; Potassium; Sodium; Dimethyl sulfoxide; (S)-Propane-1,2-diol; Phenylpropanoate; N-Acetyl-D-glucosamine 1-phosphate; Galactitol; D-Glucuronate 1-phosphate; L-Threonine O-3-phosphate; Formaldehyde; Pyridoxine; N-Acetyl-D-galactosamine; Sulfur dioxide; Dimethyl sulfide; N-Acetyl-D-galactosamine 1-phosphate; Hydrogen cyanide; Phosphotyrosine; UDP-N-acetyl-D-glucosamine; UDP-N-acetyl-D-galactosamine; UDPglucose; UDPgalactose; UDP-D-glucuronate; 1,4-alpha-D-glucan; O-Phospho-L-serine; Xanthosine 5'-phosphate; DAMP; DIMP C10H12N4O7P; Thiocyanate; Ferric 2,3-dihydroxybenzoylserine; Ferroxamine minus Fe(3); Sn-Glycero-3-phosphocholine; Glycerophosphoglycerol; Sn-Glycero-3-phospho-1-inositol; Glycerophosphoserine; Phenethylamine; 3,4-Dihydroxyphenylacetaldehyde; L-Cysteine; Guanosine; Orotate; 2(alpha-D-Mannosyl)-D-glycerate; L-methionine-R-sulfoxide; Chloride; DGMP; 4-Hydroxyphenylacetaldehyde; 3-(3-hydroxy-phenyl)propionate; D-Mannose 6-phosphate; Thiosulfate; Nitrous oxide; Maltotetraose; D-Alanyl-D-alanine; DTMP; Lipoate; Pyridoxal; D-Glucose 1-phosphate; O2; L-Prolinylglycine; Beta D-Galactose; DUMP; (R)-Propane-1,2-diol; Superoxide anion; Alpha-D-Galactose 1-phosphate; DCMP; 2',3'-Cyclic CMP; 3 CMP; Urate; Shikimate; Coprogen unloaded (no Fe(III)); Silver; D-Cysteine; O-Acetyl-L-serine; Cu+; Aerobactin minus Fe3; Dopamine; D-tartrate; L-Galactonate; L-Homoserine; Tungstate; D-Carnitine; L-alanine-D-glutamate-meso-2,6-diaminoheptanedioate-D-alanine; 5-Dehydro-D-gluconate; L-alanine-D-glutamate-meso-2,6-diaminoheptanedioate; Psicoselysine; N-Acetyl-D-glucosamine(anhydrous)N-Acetylmuramic acid; Propanal; Selenite.
Boundary reactions, extracellular space, leaves the system: L-alanine-D-glutamate; 5-Methylthio-D-ribose; L-alanine-L-glutamate; Tetracycline; Minocycline; Arbutin; D-Xylonate; (2R,4S)-2-methyl-2,3,3,4-tetrahydroxytetrahydrofuran; Doxorubicin; 2,3-Dihydroxypropane-1-sulfonate; Cesium ion; Fusidic acid; Methylphosphonic acid; Chloramphenicol; Novobiocin; 2 Deoxy D glucose; Sulphoquinovose; 4-aminobenzoyl-glutamate; Rifampin; 1-O-methyl-Beta-D-glucuronate; Quinate; 3-Hydroxypropanoate.
Boundary reactions, cytosol, leaves the system: TARGET.
Boundary reactions, extracellular space, enters the system: Phosphate; CO2; L-Methionine; L-Methionine Sulfoxide; N-Acetyl-D-glucosamine; Cellobiose; L-Carnitine; Hypoxanthine; L-Isoleucine; Choline; Iron (Fe3+); L-Lactate; L-Leucine; D-Gluconate; Nitrate; H+; Ornithine; L-Glutamine; L-Proline; Glycerol; D-Mannose; Adenine; Manganese; 4-Aminobutanoate; Acetate; 2-Oxoglutarate; L-Alanine; L-Arginine; L-Aspartate; Pyruvate; Succinate; Thymidine; D-Ribose; L-Tyrosine; Cytidine; Deoxycytidine; Fumarate; D-Sorbitol; L-Glutamate; Guanine; Biotin; Putrescine; Spermidine; Thymine; Xanthosine; Fe2+; D-Glucose; Allantoin; Uracil; L-Valine; Xanthine; Deoxyguanosine; L-Arabinose; D-Fructose; D-Galactose; D-Xylose; Deoxyuridine; Formate; Glycine; Hydrogen; L-Lysine; L-Serine; Thiamin; L-Tryptophan; Deoxyinosine; FMN; Oxidized glutathione; Trimethylamine N-oxide; Acetaldehyde; Melibiose; Sucrose; Trehalose; Zinc; Hexadecenoate (n-C16:1); D-Lactate; Tetradecenoate (n-C14:1); Hydrogen sulfide; Reduced glutathione; Meso-2,6-Diaminoheptanedioate; N-Acetylneuraminate; AMP; Dihydroxyacetone; L-Fucose; D-Methionine; L-tartrate; Taurine; Maltopentaose; D-Glyceraldehyde; D-Glucuronate; NMN; Urea; D-Fructose 6-phosphate; L-Rhamnose; Tetradecanoate (n-C14:0); Glycolate; D-Glucose 6-phosphate; 2-Dehydro-3-deoxy-D-gluconate; S-Methyl-L-methionine; D-Galactarate; L-Idonate; Indole; 3-hydroxycinnamic acid; Acetoacetate; N-Acetyl-D-mannosamine; D-Galacturonate; Adenosine; Inosine; Magnesium; Glycerol 3-phosphate; Butyrate (n-C4:0); Lactose; Octadecanoate (n-C18:0); Cob(I)alamin; Nicotinate; Deoxyadenosine; D-Serine; D-Glucosamine 6-phosphate; 1,5-Diaminopentane; Octadecenoate (n-C18:1); Cyanate; D-Galactonate; Glycine betaine; Calcium; Sulfite; L-Ascorbate; Beta-Alanine; Agmatine; Myo-Inositol hexakisphosphate; Phosphonate; Hexanoate (n-C6:0); L-Lyxose; N-Acetylmuramate; Decanoate (n-C10:0); D-Allose; Octanoate (n-C8:0); Gamma-butyrobetaine; L-Xylulose; GDP; GTP; Trimethylamine; D-Fructuronate; Maltotriose; Cobinamide; Aerobactin; Coprogen; Methane; Adenosylcobalamin; Propionate (n-C3:0); Nickel; Nitric oxide.
Boundary reactions, extracellular space, enters the system: Flavin adenine dinucleotide oxidized; Methanol; Fe(III)dicitrate; Fe(III)hydroxamate; Ferrichrome; Fe-enterobactin; Generic ferrioxamine-Fe-III; 3 AMP; Guanosine 3 phosphate; 3 UMP; Copper; (R)-Glycerate; (enterobacterial common antigen)x4 core oligosaccharide lipid A; D-Malate; Selenate; Mercury charged 2; Co2+; Protoheme; Methanesulfonate; 2',3'-Cyclic AMP; 2',3'-Cyclic GMP; 2',3'-Cyclic UMP; Sulfoacetate; Butanesulfonate; Ethanesulfonate; Tyramine; IMP; Fe(III)hydoxamate, unloaded; 2,3-diaminopropionate; Cadmium; Enterochelin; Ferrichrome minus Fe(III); Cys Gly; N,N'-diacetylchitobiose; GMP; Hydrogen peroxide; UMP; Pyridoxamine; Fructoselysine; Phosphoethanolamine KDO(2)-lipid (A); Hepta-acylated core oligosaccharide lipid A (E. coli); Ethanolamine; Hexadecanoate (n-C16:0); D-Glucarate; H2O; D-Alanine; D-Mannitol; Maltose; (R)-Pantothenate; L-Asparagine; Citrate; L-Malate; Nitrite; D-Glucosamine; Myo-Inositol; Molybdate; Sulfate; L-Phenylalanine; L-Threonine; Uridine; Ammonium; Dodecanoate (n-C12:0); Alpha-D-Ribose 5-phosphate; Glycerol 2-phosphate; Hepta-acylated KDO(2)-lipid (A); CMP; Maltohexaose; Cytosine; Ethanol; Sn-Glycero-3-phosphoethanolamine; Phenylacetaldehyde; L-Histidine; Potassium; Sodium; Dimethyl sulfoxide; (S)-Propane-1,2-diol; Phenylpropanoate; N-Acetyl-D-glucosamine 1-phosphate; Galactitol; D-Glucuronate 1-phosphate; L-Threonine O-3-phosphate; Formaldehyde; Pyridoxine; N-Acetyl-D-galactosamine; Sulfur dioxide; Dimethyl sulfide; N-Acetyl-D-galactosamine 1-phosphate; Hydrogen cyanide; Phosphotyrosine; UDP-N-acetyl-D-glucosamine; UDP-N-acetyl-D-galactosamine; UDPglucose; UDPgalactose; UDP-D-glucuronate; 1,4-alpha-D-glucan; O-Phospho-L-serine; Xanthosine 5'-phosphate; DAMP; DIMP C10H12N4O7P; Isethionic acid; Arsenite; Thiocyanate; Ferric 2,3-dihydroxybenzoylserine; Ferroxamine minus Fe(3); Sn-Glycero-3-phosphocholine; Glycerophosphoglycerol; Sn-Glycero-3-phospho-1-inositol; Glycerophosphoserine; Phenethylamine; 3,4-Dihydroxyphenylacetaldehyde; L-Cysteine; Guanosine; Orotate; 2(alpha-D-Mannosyl)-D-glycerate; L-methionine-R-sulfoxide; Chloride; DGMP; 4-Hydroxyphenylacetaldehyde; 3-(3-hydroxy-phenyl)propionate; D-Mannose 6-phosphate; Thiosulfate; Nitrous oxide; Maltotetraose; D-Alanyl-D-alanine; DTMP; Lipoate; Pyridoxal; D-Glucose 1-phosphate; O2; L-Prolinylglycine; Beta D-Galactose; DUMP; (R)-Propane-1,2-diol; Superoxide anion; Alpha-D-Galactose 1-phosphate; DCMP; 2',3'-Cyclic CMP; 3 CMP; Urate; Shikimate; Coprogen unloaded (no Fe(III)); Silver; D-Cysteine; O-Acetyl-L-serine; Cu+; Aerobactin minus Fe3; Dopamine; D-tartrate; L-Galactonate; L-Homoserine.
Boundary reactions, extracellular space, enters the system: Tungstate; D-Carnitine; L-alanine-D-glutamate-meso-2,6-diaminoheptanedioate-D-alanine; 5-Dehydro-D-gluconate; L-alanine-D-glutamate-meso-2,6-diaminoheptanedioate; Psicoselysine; N-Acetyl-D-glucosamine(anhydrous)N-Acetylmuramic acid; Propanal; Selenite; L-alanine-D-glutamate; 5-Methylthio-D-ribose; L-alanine-L-glutamate; Tetracycline; Minocycline; Arbutin; D-Xylonate; (2R,4S)-2-methyl-2,3,3,4-tetrahydroxytetrahydrofuran; Doxorubicin; 2,3-Dihydroxypropane-1-sulfonate; Cesium ion; Fusidic acid; Methylphosphonic acid; Chloramphenicol; Novobiocin; 2 Deoxy D glucose; Sulphoquinovose; 4-aminobenzoyl-glutamate; Rifampin; 1-O-methyl-Beta-D-glucuronate; Quinate; 3-Hydroxypropanoate.